# Cardiolipin Biosynthesis CL(i-12:0/a-13:0/18:2(9Z,11Z)/a-21:0)[rac] (SMP0408192)

Organism: Mus musculus
Category: Metabolite Pathway / Metabolic

## Reactions among these elements
1. Dihydroxyacetone phosphate + NADH => Glycerol 3-phosphate + NAD; catalyst: Glycerol-3-phosphate dehydrogenase [NAD(+)], cytoplasmic (Gpd1)
2. Isododecanoyl-CoA + Glycerol 3-phosphate => Coenzyme A + LysoPA(i-12:0/0:0); catalyst: Glycerol-3-phosphate acyltransferase
3. LysoPA(i-12:0/0:0) + Anteisotridecanoyl-CoA => PA(i-12:0/a-13:0) + Coenzyme A; catalyst: 1-Acyl-sn-glycerol-3-phosphate acyltransferase epsilon
4. Cytidine triphosphate + PA(i-12:0/a-13:0) => Pyrophosphate + CDP-DG(i-12:0/a-13:0); catalyst: Phosphatidate cytidylyltransferase 2
5. CDP-DG(i-12:0/a-13:0) + Glycerol 3-phosphate => PGP(i-12:0/a-13:0) + Cytidine monophosphate; catalyst: CDP-diacylglycerol--glycerol-3-phosphate 3-phosphatidyltransferase, mitochondrial

## Proteins
Glycerol-3-phosphate dehydrogenase [NAD(+)], cytoplasmic (Gpd1, P13707); Glycerol-3-phosphate dehydrogenase [NAD(+)], cytoplasmic (Gpd1, Q5DTS5); 1-Acyl-sn-glycerol-3-phosphate acyltransferase epsilon (Agpat5, Q9D1E8); 1-acyl-sn-glycerol-3-phosphate acyltransferase epsilon (Agpat5, Q8CGN6); Phosphatidate cytidylyltransferase 2 (Cds2, Q99L43); Phosphatidate cytidylyltransferase 2 (Cds2, Q6NSU1); CDP-diacylglycerol--glycerol-3-phosphate 3-phosphatidyltransferase, mitochondrial (Pgs1, Q8BHF7); CDP-diacylglycerol--glycerol-3-phosphate 3-phosphatidyltransferase, mitochondrial (Pgs1, Q8R4R7); Phosphatidylglycerophosphatase and protein-tyrosine phosphatase 1 (Ptpmt1, Q66GT5); Phosphatidylglycerophosphatase and protein-tyrosine phosphatase 1 (Ptpmt1, Q9D622); Glycerol-3-phosphate acyltransferase; Cardiolipin synthase

## Genes in the diagram
Gpam, Crls1

## Metabolites
Anteisotridecanoyl-CoA; CDP-DG(18:2(9Z,11Z)/a-21:0); CDP-DG(i-12:0/a-13:0); Coenzyme A; Cytidine monophosphate; Cytidine triphosphate; Dihydroxyacetone phosphate; Glycerol 3-phosphate; Hydrogen Ion; Isododecanoyl-CoA; LysoPA(i-12:0/0:0); NAD; NADH; PA(i-12:0/a-13:0); PG(16:0/16:0); PGP(i-12:0/a-13:0); Phosphate; Pyrophosphate; Water

## Summary
Cardiolipin (CL) is an important component of the inner mitochondrial membrane where it constitutes about 20% of the total lipid composition. It is essential for the optimal function of numerous enzymes that are involved in mitochondrial energy metabolism (Wikipedia). Cardiolipin biosynthesis occurs mainly in the mitochondria, but there also exists an alternative synthesis route for CDP-diacylglycerol that takes place in the endoplasmic reticulum. This second route may supplement this pathway. All membrane-localized enzymes are coloured dark green in the image. First, dihydroxyacetone phosphate (or glycerone phosphate) from glycolysis is used by the cytosolic enzyme glycerol-3-phosphate dehydrogenase [NAD(+)] to synthesize sn-glycerol 3-phosphate. Second, the mitochondrial outer membrane enzyme glycerol-3-phosphate acyltransferase esterifies an acyl-group to the sn-1 position of sn-glycerol 3-phosphate to form 1-acyl-sn-glycerol 3-phosphate (lysophosphatidic acid or LPA). Third, the enzyme 1-acyl-sn-glycerol-3-phosphate acyltransferase converts LPA into phosphatidic acid (PA or 1,2-diacyl-sn-glycerol 3-phosphate) by esterifying an acyl-group to the sn-2 position of the glycerol backbone. PA is then transferred to the inner mitochondrial membrane to continue cardiolipin synthesis. Fourth, magnesium-dependent phosphatidate cytidylyltransferase catalyzes the conversion of PA into CDP-diacylglycerol. Fifth, CDP-diacylglycerol--glycerol-3-phosphate 3-phosphatidyltransferase synthesizes phosphatidylglycerophosphate (PGP). Sixth, phosphatidylglycerophosphatase and protein-tyrosine phosphatase dephosphorylates PGP to form phosphatidylglycerol (PG). Last, cardiolipin synthase catalyzes the synthesis of cardiolipin by transferring a phosphatidyl group from a second CDP-diacylglycerol to PG. It requires a divalent metal cation cofactor.

## References
PMID 3027100, PMID 3755721, PMID 3015943, PMID 1721057, PMID 16682971, PMID 16141072